NT5076 (franciscozorrilla/melanie_screen_GEMs): Cell Envelope Biosynthesis
Organism: an organism or community that the file does not name
109 reactions and 37 genes.
The model file names no subsystems; reactions are grouped by the subsystem or pathway that their identifiers have in BiGG, VMH, KEGG or MetaCyc, so a group may be only a fragment of its pathway.

1. 3-oxoacyl-[acyl-carrier-protein] reductase (n-C4:0) (3OAR40), EC 1.1.1.100
   Acetoacetyl-ACP + H+ + NADPH <-> (3R)-3-Hydroxyacyl-[acyl-carrier protein] + NADP+  (cytosol)
   Genes: NZ_AAXA02000005_1_15 or NZ_AAXA02000014_1_34

2. 3-hydroxyacyl-[acyl-carrier-protein] dehydratase (n-C4:0) (3HAD40), EC 4.2.1.58
   (3R)-3-Hydroxyacyl-[acyl-carrier protein] -> But-2-enoyl-[acyl-carrier protein] + H2O  (cytosol)
   Genes: NZ_AAXA02000014_1_37

3. Enoyl-[acyl-carrier-protein] reductase (NADH) (n-C4:0) (EAR40x), EC 2.3.1.-
   But-2-enoyl-[acyl-carrier protein] + H+ + NADH -> Butyryl-ACP (n-C4:0ACP) + NAD+  (cytosol)
   Genes: NZ_AAXA02000014_1_32

4. 3-oxoacyl-[acyl-carrier-protein] synthase (n-C6:0) (3OAS60), EC 2.3.1.86
   Butyryl-ACP (n-C4:0ACP) + H+ + Malonyl-[acyl-carrier protein] -> 3-Oxohexanoyl-[acyl-carrier protein] + Acyl carrier protein + CO2  (cytosol)
   Genes: NZ_AAXA02000014_1_30 or NZ_AAXA02000014_1_35

5. 3-oxoacyl-[acyl-carrier-protein] reductase (n-C6:0) (3OAR60), EC 2.3.1.86
   3-Oxohexanoyl-[acyl-carrier protein] + H+ + NADPH <-> (R)-3-Hydroxyhexanoyl-[acyl-carrier protein] + NADP+  (cytosol)
   Genes: NZ_AAXA02000005_1_15 or NZ_AAXA02000014_1_34

6. 3-hydroxyacyl-[acyl-carrier-protein] dehydratase (n-C6:0) (3HAD60), EC 4.2.1.59
   (R)-3-Hydroxyhexanoyl-[acyl-carrier protein] -> H2O + Trans-Hex-2-enoyl-[acyl-carrier protein]  (cytosol)
   Genes: NZ_AAXA02000014_1_37

7. Enoyl-[acyl-carrier-protein] reductase (NADH) (n-C6:0) (EAR60x), EC 2.3.1.-
   H+ + NADH + Trans-Hex-2-enoyl-[acyl-carrier protein] -> Hexanoyl-ACP (n-C6:0ACP) + NAD+  (cytosol)
   Genes: NZ_AAXA02000014_1_32

8. 3-oxoacyl-[acyl-carrier-protein] synthase (n-C8:0) (3OAS80), EC 2.3.1.86
   H+ + Hexanoyl-ACP (n-C6:0ACP) + Malonyl-[acyl-carrier protein] -> 3-Oxooctanoyl-[acyl-carrier protein] + Acyl carrier protein + CO2  (cytosol)
   Genes: NZ_AAXA02000014_1_30 or NZ_AAXA02000014_1_35

9. 3-oxoacyl-[acyl-carrier-protein] reductase (n-C8:0) (3OAR80), EC 2.3.1.86
   3-Oxooctanoyl-[acyl-carrier protein] + H+ + NADPH <-> (R)-3-Hydroxyoctanoyl-[acyl-carrier protein] + NADP+  (cytosol)
   Genes: NZ_AAXA02000005_1_15 or NZ_AAXA02000014_1_34

10. 3-hydroxyacyl-[acyl-carrier-protein] dehydratase (n-C8:0) (3HAD80), EC 4.2.1.59
   (R)-3-Hydroxyoctanoyl-[acyl-carrier protein] -> H2O + Trans-Oct-2-enoyl-[acyl-carrier protein]  (cytosol)
   Genes: NZ_AAXA02000014_1_37

11. Enoyl-[acyl-carrier-protein] reductase (NADH) (n-C8:0) (EAR80x), EC 2.3.1.-
   H+ + NADH + Trans-Oct-2-enoyl-[acyl-carrier protein] -> NAD+ + Octanoyl-ACP (n-C8:0ACP)  (cytosol)
   Genes: NZ_AAXA02000014_1_32

12. 3-oxoacyl-[acyl-carrier-protein] synthase (n-C10:0) (3OAS100), EC 2.3.1.86
   H+ + Malonyl-[acyl-carrier protein] + Octanoyl-ACP (n-C8:0ACP) -> 3-Oxodecanoyl-[acyl-carrier protein] + Acyl carrier protein + CO2  (cytosol)
   Genes: NZ_AAXA02000014_1_30 or NZ_AAXA02000014_1_35

13. 3-oxoacyl-[acyl-carrier-protein] reductase (n-C10:0) (3OAR100), EC 2.3.1.86
   3-Oxodecanoyl-[acyl-carrier protein] + H+ + NADPH <-> (R)-3-Hydroxydecanoyl-[acyl-carrier protein] + NADP+  (cytosol)
   Genes: NZ_AAXA02000005_1_15 or NZ_AAXA02000014_1_34

14. 3-hydroxyacyl-[acyl-carrier-protein] dehydratase (n-C10:0) (3HAD100), EC 4.2.1.59
   (R)-3-Hydroxydecanoyl-[acyl-carrier protein] -> H2O + Trans-Dec-2-enoyl-[acyl-carrier protein]  (cytosol)
   Genes: NZ_AAXA02000014_1_37

15. Enoyl-[acyl-carrier-protein] reductase (NADH) (n-C10:0) (EAR100x), EC 2.3.1.-
   H+ + NADH + Trans-Dec-2-enoyl-[acyl-carrier protein] -> Decanoyl-ACP (n-C10:0ACP) + NAD+  (cytosol)
   Genes: NZ_AAXA02000014_1_32

16. 3-oxoacyl-[acyl-carrier-protein] synthase (n-C12:0) (3OAS120), EC 2.3.1.86
   Decanoyl-ACP (n-C10:0ACP) + H+ + Malonyl-[acyl-carrier protein] -> 3-Oxododecanoyl-[acyl-carrier protein] + Acyl carrier protein + CO2  (cytosol)
   Genes: NZ_AAXA02000014_1_30 or NZ_AAXA02000014_1_35

17. 3-oxoacyl-[acyl-carrier-protein] reductase (n-C12:0) (3OAR120), EC 2.3.1.86
   3-Oxododecanoyl-[acyl-carrier protein] + H+ + NADPH <-> (R)-3-Hydroxydodecanoyl-[acyl-carrier protein] + NADP+  (cytosol)
   Genes: NZ_AAXA02000005_1_15 or NZ_AAXA02000014_1_34

18. 3-hydroxyacyl-[acyl-carrier-protein] dehydratase (n-C12:0) (3HAD120), EC 4.2.1.59
   (R)-3-Hydroxydodecanoyl-[acyl-carrier protein] -> H2O + Trans-Dodec-2-enoyl-[acyl-carrier protein]  (cytosol)
   Genes: NZ_AAXA02000014_1_37

19. Enoyl-[acyl-carrier-protein] reductase (NADH) (n-C12:0) (EAR120x), EC 2.3.1.-
   H+ + NADH + Trans-Dodec-2-enoyl-[acyl-carrier protein] -> Dodecanoyl-ACP (n-C12:0ACP) + NAD+  (cytosol)
   Genes: NZ_AAXA02000014_1_32

20. 3-oxoacyl-[acyl-carrier-protein] synthase (n-C14:0) (3OAS140), EC 2.3.1.86
   Dodecanoyl-ACP (n-C12:0ACP) + H+ + Malonyl-[acyl-carrier protein] -> 3-Oxotetradecanoyl-[acyl-carrier protein] + Acyl carrier protein + CO2  (cytosol)
   Genes: NZ_AAXA02000014_1_30 or NZ_AAXA02000014_1_35

21. 3-oxoacyl-[acyl-carrier-protein] reductase (n-C14:0) (3OAR140), EC 2.3.1.86
   3-Oxotetradecanoyl-[acyl-carrier protein] + H+ + NADPH <-> (R)-3-Hydroxytetradecanoyl-[acyl-carrier protein] + NADP+  (cytosol)
   Genes: NZ_AAXA02000005_1_15 or NZ_AAXA02000014_1_34

22. 3-hydroxyacyl-[acyl-carrier-protein] dehydratase (n-C14:0) (3HAD140), EC 4.2.1.59
   (R)-3-Hydroxytetradecanoyl-[acyl-carrier protein] -> H2O + Trans-Tetradec-2-enoyl-[acyl-carrier protein]  (cytosol)
   Genes: NZ_AAXA02000014_1_37

23. Enoyl-[acyl-carrier-protein] reductase (NADH) (n-C14:0) (EAR140x), EC 2.3.1.-
   H+ + NADH + Trans-Tetradec-2-enoyl-[acyl-carrier protein] -> Myristoyl-ACP (n-C14:0ACP) + NAD+  (cytosol)
   Genes: NZ_AAXA02000014_1_32

24. 3-oxoacyl-[acyl-carrier-protein] synthase (n-C16:0) (3OAS160), EC 2.3.1.86
   H+ + Malonyl-[acyl-carrier protein] + Myristoyl-ACP (n-C14:0ACP) -> 3-Oxohexadecanoyl-[acyl-carrier protein] + Acyl carrier protein + CO2  (cytosol)
   Genes: NZ_AAXA02000014_1_30 or NZ_AAXA02000014_1_35

25. 3-oxoacyl-[acyl-carrier-protein] reductase (n-C16:0) (3OAR160), EC 2.3.1.86
   3-Oxohexadecanoyl-[acyl-carrier protein] + H+ + NADPH <-> R-3-hydroxypalmitoyl-[acyl-carrier protein] + NADP+  (cytosol)
   Genes: NZ_AAXA02000005_1_15 or NZ_AAXA02000014_1_34

26. 3-hydroxyacyl-[acyl-carrier-protein] dehydratase (n-C16:0) (3HAD160), EC 4.2.1.59
   R-3-hydroxypalmitoyl-[acyl-carrier protein] -> H2O + Trans-Hexadec-2-enoyl-[acyl-carrier protein]  (cytosol)
   Genes: NZ_AAXA02000014_1_37

27. Enoyl-[acyl-carrier-protein] reductase (NADH) (n-C16:0) (EAR160x), EC 1.3.1.9
   H+ + NADH + Trans-Hexadec-2-enoyl-[acyl-carrier protein] -> NAD+ + Palmitoyl-ACP (n-C16:0ACP)  (cytosol)
   Genes: NZ_AAXA02000014_1_32

28. 3-oxoacyl-[acyl-carrier-protein] synthase (n-C18:0) (3OAS180), EC 2.3.1.41
   H+ + Malonyl-[acyl-carrier protein] + Palmitoyl-ACP (n-C16:0ACP) -> 3-Oxooctadecanoyl-[acyl-carrier protein] + Acyl carrier protein + CO2  (cytosol)
   Genes: NZ_AAXA02000014_1_30 or NZ_AAXA02000014_1_35

29. 3-oxoacyl-[acyl-carrier-protein] reductase (n-C18:0) (3OAR180), EC 1.1.1.100
   3-Oxooctadecanoyl-[acyl-carrier protein] + H+ + NADPH <-> (R)-3-Hydroxyoctadecanoyl-[acyl-carrier protein] + NADP+  (cytosol)
   Genes: NZ_AAXA02000005_1_15 or NZ_AAXA02000014_1_34

30. 3-hydroxyacyl-[acyl-carrier-protein] dehydratase (n-C18:0) (3HAD180), EC 4.2.1.61
   (R)-3-Hydroxyoctadecanoyl-[acyl-carrier protein] -> H2O + Trans-octadec-2-enoyl-[acyl-carrier protein]  (cytosol)
   Genes: NZ_AAXA02000014_1_37

31. Enoyl-[acyl-carrier-protein] reductase (NADH) (n-C18:0) (EAR180x), EC 1.3.1.9
   H+ + NADH + Trans-octadec-2-enoyl-[acyl-carrier protein] -> NAD+ + Octadecanoyl-ACP (n-C18:0ACP)  (cytosol)
   Genes: NZ_AAXA02000014_1_32

32. Acyl-[acyl-carrier-protein] synthetase (n-C14:0) (AACPS1), EC 6.2.1.20
   Acyl carrier protein + ATP + Tetradecanoate (n-C14:0) -> AMP + Myristoyl-ACP (n-C14:0ACP) + Diphosphate  (cytosol)

33. Acyl-[acyl-carrier-protein] synthetase  (n-C16:0) (AACPS3), EC 6.2.1.20
   Acyl carrier protein + ATP + Hexadecanoate (n-C16:0) -> AMP + Palmitoyl-ACP (n-C16:0ACP) + Diphosphate  (cytosol)

34. Acyl-[acyl-carrier-protein] synthetase  (n-C12:0) (AACPS7), EC 6.2.1.
   Acyl carrier protein + ATP + Dodecanoate (n-C12:0) -> AMP + Dodecanoyl-ACP (n-C12:0ACP) + Diphosphate  (cytosol)

35. Trans-2-decenoyl-ACP isomerase (T2DECAI)
   Trans-Dec-2-enoyl-[acyl-carrier protein] <-> Cis-dec-3-enoyl-[acyl-carrier protein] (n-C10:1)  (cytosol)

36. 3-oxoacyl-[acyl-carrier-protein] synthase (n-C12:1) (3OAS121), EC 2.3.1.41
   Cis-dec-3-enoyl-[acyl-carrier protein] (n-C10:1) + H+ + Malonyl-[acyl-carrier protein] -> 3-oxo-cis-dodec-5-enoyl-[acyl-carrier protein] + Acyl carrier protein + CO2  (cytosol)
   Genes: NZ_AAXA02000014_1_30 or NZ_AAXA02000014_1_35

37. 3-oxoacyl-[acyl-carrier-protein] reductase (n-C12:1) (3OAR121), EC 1.1.1.100
   3-oxo-cis-dodec-5-enoyl-[acyl-carrier protein] + H+ + NADPH -> (R)-3-hydroxy-cis-dodec-5-enoyl-[acyl-carrier protein] + NADP+  (cytosol)
   Genes: NZ_AAXA02000005_1_15 or NZ_AAXA02000014_1_34

38. 3-hydroxyacyl-[acyl-carrier-protein] dehydratase (n-C12:1) (3HAD121), EC 4.2.1.61
   (R)-3-hydroxy-cis-dodec-5-enoyl-[acyl-carrier protein] -> H2O + Trans-3-cis-5-dodecenoyl-[acyl-carrier protein]  (cytosol)
   Genes: NZ_AAXA02000014_1_37

39. Enoyl-[acyl-carrier-protein] reductase (NADH) (n-C12:1) (EAR121x), EC 1.3.1.9
   H+ + NADH + Trans-3-cis-5-dodecenoyl-[acyl-carrier protein] -> Cis-dodec-5-enoyl-[acyl-carrier protein] (n-C12:1) + NAD+  (cytosol)
   Genes: NZ_AAXA02000014_1_32

40. 3-oxoacyl-[acyl-carrier-protein] synthase (n-C14:1) (3OAS141), EC 2.3.1.41
   Cis-dodec-5-enoyl-[acyl-carrier protein] (n-C12:1) + H+ + Malonyl-[acyl-carrier protein] -> 3-oxo-cis-myristol-7-eoyl-[acyl-carrier protein] + Acyl carrier protein + CO2  (cytosol)
   Genes: NZ_AAXA02000014_1_30 or NZ_AAXA02000014_1_35

41. 3-oxoacyl-[acyl-carrier-protein] reductase (n-C14:1) (3OAR141), EC 1.1.1.100
   3-oxo-cis-myristol-7-eoyl-[acyl-carrier protein] + H+ + NADPH -> (R)-3-hydroxy-cis-myristol-7-eoyl-[acyl-carrier protein] + NADP+  (cytosol)
   Genes: NZ_AAXA02000005_1_15 or NZ_AAXA02000014_1_34

42. 3-hydroxyacyl-[acyl-carrier-protein] dehydratase (n-C14:1) (3HAD141), EC 4.2.1.61
   (R)-3-hydroxy-cis-myristol-7-eoyl-[acyl-carrier protein] -> H2O + Trans-3-cis-7-myristoleoyl-[acyl-carrier protein]  (cytosol)
   Genes: NZ_AAXA02000014_1_37

43. Enoyl-[acyl-carrier-protein] reductase (NADH) (n-C14:1) (EAR141x), EC 1.3.1.9
   H+ + NADH + Trans-3-cis-7-myristoleoyl-[acyl-carrier protein] -> NAD+ + Cis-tetradec-7-enoyl-[acyl-carrier protein] (n-C14:1)  (cytosol)
   Genes: NZ_AAXA02000014_1_32

44. 3-oxoacyl-[acyl-carrier-protein] synthase (n-C16:1) (3OAS161), EC 2.3.1.41
   H+ + Malonyl-[acyl-carrier protein] + Cis-tetradec-7-enoyl-[acyl-carrier protein] (n-C14:1) -> 3-oxo-cis-palm-9-eoyl-[acyl-carrier protein] + Acyl carrier protein + CO2  (cytosol)
   Genes: NZ_AAXA02000014_1_30 or NZ_AAXA02000014_1_35

45. 3-oxoacyl-[acyl-carrier-protein] reductase (n-C16:1) (3OAR161), EC 1.1.1.100
   3-oxo-cis-palm-9-eoyl-[acyl-carrier protein] + H+ + NADPH -> (R)-3-hydroxy-cis-palm-9-eoyl-[acyl-carrier protein] + NADP+  (cytosol)
   Genes: NZ_AAXA02000005_1_15 or NZ_AAXA02000014_1_34

46. 3-hydroxyacyl-[acyl-carrier-protein] dehydratase (n-C16:1) (3HAD161), EC 4.2.1.61
   (R)-3-hydroxy-cis-palm-9-eoyl-[acyl-carrier protein] -> H2O + Trans-3-cis-9-palmitoleoyl-[acyl-carrier protein]  (cytosol)
   Genes: NZ_AAXA02000014_1_37

47. Enoyl-[acyl-carrier-protein] reductase (NADH) (n-C16:1) (EAR161x), EC 1.3.1.9
   H+ + NADH + Trans-3-cis-9-palmitoleoyl-[acyl-carrier protein] -> Cis-hexadec-9-enoyl-[acyl-carrier protein] (n-C16:1) + NAD+  (cytosol)
   Genes: NZ_AAXA02000014_1_32

48. 3-oxoacyl-[acyl-carrier-protein] synthase (n-C18:1) (3OAS181), EC 2.3.1.179
   H+ + Cis-hexadec-9-enoyl-[acyl-carrier protein] (n-C16:1) + Malonyl-[acyl-carrier protein] -> 3-oxo-cis-vacc-11-enoyl-[acyl-carrier protein] + Acyl carrier protein + CO2  (cytosol)
   Genes: NZ_AAXA02000014_1_30 or NZ_AAXA02000014_1_35

49. 3-oxoacyl-[acyl-carrier-protein] reductase (n-C18:1) (3OAR181), EC 1.1.1.100
   3-oxo-cis-vacc-11-enoyl-[acyl-carrier protein] + H+ + NADPH -> (R)-3-hydroxy-cis-vacc-11-enoyl-[acyl-carrier protein] + NADP+  (cytosol)
   Genes: NZ_AAXA02000005_1_15 or NZ_AAXA02000014_1_34

50. 3-hydroxyacyl-[acyl-carrier-protein] dehydratase (n-C18:1) (3HAD181), EC 4.2.1.61
   (R)-3-hydroxy-cis-vacc-11-enoyl-[acyl-carrier protein] -> H2O + Trans-3-cis-11-vacceoyl-[acyl-carrier protein]  (cytosol)
   Genes: NZ_AAXA02000014_1_37

51. Enoyl-[acyl-carrier-protein] reductase (NADH) (n-C18:1) (EAR181x), EC 1.3.1.9
   H+ + NADH + Trans-3-cis-11-vacceoyl-[acyl-carrier protein] -> NAD+ + Cis-octadec-11-enoyl-[acyl-carrier protein] (n-C18:1)  (cytosol)
   Genes: NZ_AAXA02000014_1_32

52. D-alanine-D-alanine ligase (reversible) (ALAALAr), EC 6.3.2.4
   2 D-Alanine + ATP <-> ADP + D-Alanyl-D-alanine + H+ + Phosphate  (cytosol)
   Genes: NZ_AAXA02000014_1_64

53. UDP-N-acetylmuramoyl-L-alanyl-D-glutamyl-meso-2,6-diaminopimeloyl-D-alanyl-D-alanine synthetase (UGMDDS), EC 6.3.2.10
   D-Alanyl-D-alanine + ATP + UDP-N-acetylmuramoyl-L-alanyl-D-gamma-glutamyl-meso-2,6-diaminopimelate -> ADP + H+ + Phosphate + UDP-N-acetylmuramoyl-L-alanyl-D-glutamyl-meso-2,6-diaminopimeloyl-D-alanyl-D-alanine  (cytosol)
   Genes: NZ_AAXA02000014_1_63

54. Phospho-N-acetylmuramoyl-pentapeptide-transferase (meso-2,6-diaminopimelate) (PAPPT3), EC 2.7.8.13
   Undecaprenyl phosphate + UDP-N-acetylmuramoyl-L-alanyl-D-glutamyl-meso-2,6-diaminopimeloyl-D-alanyl-D-alanine -> Undecaprenyl-diphospho-N-acetylmuramoyl-L-alanyl-D-glutamyl-meso-2,6-diaminopimeloyl-D-alanyl-D-alanine + UMP  (cytosol)
   Genes: NZ_AAXA02000010_1_112

55. UDP-N-acetylglucosamine-N-acetylmuramyl-(pentapeptide)pyrophosphoryl-undecaprenol N-acetylglucosamine transferase (UAGPT3), EC 2.4.1.227
   UDP-N-acetyl-D-glucosamine + Undecaprenyl-diphospho-N-acetylmuramoyl-L-alanyl-D-glutamyl-meso-2,6-diaminopimeloyl-D-alanyl-D-alanine -> H+ + Undecaprenyl-diphospho-N-acetylmuramoyl-(N-acetylglucosamine)-L-ala-D-glu-meso-2,6-diaminopimeloyl-D-ala-D-ala + UDP  (cytosol)
   Genes: NZ_AAXA02000015_1_586

56. Fatty-acid-CoA ligase (decanoate transport via vectoral Co-A coupling) (FACOAL100t2pp)
   ATP [cytosol] + CoA [cytosol] + Decanoate (n-C10:0) [periplasm] + H+ [periplasm] -> AMP [cytosol] + Decanoyl-CoA (n-C10:0CoA) [cytosol] + H+ [cytosol] + Diphosphate [cytosol]
   Genes: NZ_AAXA02000009_1_162 or NZ_AAXA02000015_1_40

57. Fatty-acid-CoA ligase (dodecanoate transport via vectoral Co-A coupling) (FACOAL120t2pp)
   ATP [cytosol] + CoA [cytosol] + Dodecanoate (n-C12:0) [periplasm] + H+ [periplasm] -> AMP [cytosol] + Dodecanoyl-CoA (n-C12:0CoA) [cytosol] + H+ [cytosol] + Diphosphate [cytosol]
   Genes: NZ_AAXA02000009_1_162 or NZ_AAXA02000015_1_40

58. Fatty-acid-CoA thioesterase (dodecanoate) (FACOAE120), EC 3.1.2.2
   Dodecanoyl-CoA (n-C12:0CoA) + H2O -> CoA + Dodecanoate (n-C12:0) + H+  (cytosol)

59. Fatty-acid-CoA ligase (tetradecanoate transport via vectoral Co-A coupling) (FACOAL140t2pp)
   ATP [cytosol] + CoA [cytosol] + H+ [periplasm] + Tetradecanoate (n-C14:0) [periplasm] -> AMP [cytosol] + H+ [cytosol] + Diphosphate [cytosol] + Tetradecanoyl-CoA (n-C14:0CoA) [cytosol]
   Genes: NZ_AAXA02000009_1_162 or NZ_AAXA02000015_1_40

60. Fatty-acid-CoA thioesterase (tetradecanoate) (FACOAE140), EC 3.1.2.2
   H2O + Tetradecanoyl-CoA (n-C14:0CoA) -> CoA + H+ + Tetradecanoate (n-C14:0)  (cytosol)
   Genes: NZ_AAXA02000013_1_274

61. Fatty-acid-CoA ligase (tetradecenoate transport via vectoral Co-A coupling) (FACOAL141t2pp)
   ATP [cytosol] + CoA [cytosol] + H+ [periplasm] + Tetradecenoate (n-C14:1) [periplasm] -> AMP [cytosol] + H+ [cytosol] + Diphosphate [cytosol] + Tetradecenoyl-CoA (n-C14:1CoA) [cytosol]
   Genes: NZ_AAXA02000009_1_162 or NZ_AAXA02000015_1_40

62. Fatty-acid-CoA thioesterase (tetradecenoate) (FACOAE141)
   H2O + Tetradecenoyl-CoA (n-C14:1CoA) -> CoA + H+ + Tetradecenoate (n-C14:1)  (cytosol)

63. Fatty-acid-CoA ligase (hexadecanoate transport via vectoral Co-A coupling) (FACOAL160t2pp)
   ATP [cytosol] + CoA [cytosol] + H+ [periplasm] + Hexadecanoate (n-C16:0) [periplasm] -> AMP [cytosol] + H+ [cytosol] + Palmitoyl-CoA (n-C16:0CoA) [cytosol] + Diphosphate [cytosol]
   Genes: NZ_AAXA02000009_1_162 or NZ_AAXA02000015_1_40

64. Fatty-acid-CoA thioesterase (hexadecanoate) (FACOAE160), EC 3.1.2.22
   H2O + Palmitoyl-CoA (n-C16:0CoA) -> CoA + H+ + Hexadecanoate (n-C16:0)  (cytosol)
   Genes: NZ_AAXA02000013_1_274

65. Fatty-acid-CoA ligase (hexadecenoate transport via vectoral Co-A coupling) (FACOAL161t2pp)
   ATP [cytosol] + CoA [cytosol] + H+ [periplasm] + Hexadecenoate (n-C16:1) [periplasm] -> AMP [cytosol] + H+ [cytosol] + Hexadecenoyl-CoA (n-C16:1CoA) [cytosol] + Diphosphate [cytosol]
   Genes: NZ_AAXA02000009_1_162 or NZ_AAXA02000015_1_40

66. Fatty-acid-CoA thioesterase (hexadecenoate) (FACOAE161)
   H2O + Hexadecenoyl-CoA (n-C16:1CoA) -> CoA + H+ + Hexadecenoate (n-C16:1)  (cytosol)
   Genes: NZ_AAXA02000013_1_274

67. Fatty-acid-CoA ligase (octadecanoate transport via vectoral Co-A coupling) (FACOAL180t2pp)
   ATP [cytosol] + CoA [cytosol] + H+ [periplasm] + Octadecanoate (n-C18:0) [periplasm] -> AMP [cytosol] + H+ [cytosol] + Diphosphate [cytosol] + Stearoyl-CoA (n-C18:0CoA) [cytosol]
   Genes: NZ_AAXA02000009_1_162 or NZ_AAXA02000015_1_40

68. Fatty-acid-CoA thioesterase (octadecanoate) (FACOAE180), EC 3.1.2.2
   H2O + Stearoyl-CoA (n-C18:0CoA) -> CoA + H+ + Octadecanoate (n-C18:0)  (cytosol)

69. Fatty-acid-CoA ligase (octadecenoate transport via vectoral Co-A coupling) (FACOAL181t2pp)
   ATP [cytosol] + CoA [cytosol] + H+ [periplasm] + Octadecenoate (n-C18:1) [periplasm] -> AMP [cytosol] + H+ [cytosol] + Octadecenoyl-CoA (n-C18:1CoA) [cytosol] + Diphosphate [cytosol]
   Genes: NZ_AAXA02000009_1_162 or NZ_AAXA02000015_1_40

70. Fatty-acid-CoA thioesterase (octadecenoate) (FACOAE181)
   H2O + Octadecenoyl-CoA (n-C18:1CoA) -> CoA + H+ + Octadecenoate (n-C18:1)  (cytosol)

71. Fatty-acid-CoA ligase (hexanoate transport via vectoral Co-A coupling) (FACOAL60t2pp)
   ATP [cytosol] + CoA [cytosol] + H+ [periplasm] + Hexanoate (n-C6:0) [periplasm] -> AMP [cytosol] + H+ [cytosol] + Hexanoyl-CoA (n-C6:0CoA) [cytosol] + Diphosphate [cytosol]
   Genes: NZ_AAXA02000009_1_162 or NZ_AAXA02000015_1_40

72. Fatty-acid-CoA thioesterase (hexanoate) (FACOAE60)
   H2O + Hexanoyl-CoA (n-C6:0CoA) -> CoA + H+ + Hexanoate (n-C6:0)  (cytosol)

73. Fatty-acid-CoA ligase (octanoate transport via vectoral Co-A coupling) (FACOAL80t2pp)
   ATP [cytosol] + CoA [cytosol] + H+ [periplasm] + Octanoate (n-C8:0) [periplasm] -> AMP [cytosol] + H+ [cytosol] + Octanoyl-CoA (n-C8:0CoA) [cytosol] + Diphosphate [cytosol]
   Genes: NZ_AAXA02000009_1_162 or NZ_AAXA02000015_1_40

74. Fatty-acid-CoA thioesterase (octanoate) (FACOAE80)
   H2O + Octanoyl-CoA (n-C8:0CoA) -> CoA + H+ + Octanoate (n-C8:0)  (cytosol)

75. Glucosamine-1-phosphate N-acetyltransferase (G1PACT), EC 2.3.1.157
   Acetyl-CoA + D-Glucosamine 1-phosphate -> N-Acetyl-D-glucosamine 1-phosphate + CoA + H+  (cytosol)
   Genes: NZ_AAXA02000013_1_216

76. UDP-N-acetylglucosamine diphosphorylase (UAGDP), EC 2.7.7.23
   N-Acetyl-D-glucosamine 1-phosphate + H+ + UTP -> Diphosphate + UDP-N-acetyl-D-glucosamine  (cytosol)
   Genes: NZ_AAXA02000013_1_216

77. UDP-N-acetylglucosamine 1-carboxyvinyltransferase (UAGCVT), EC 2.5.1.7
   Phosphoenolpyruvate + UDP-N-acetyl-D-glucosamine -> Phosphate + UDP-N-acetyl-3-O-(1-carboxyvinyl)-D-glucosamine  (cytosol)
   Genes: NZ_AAXA02000011_1_93

78. UDP-N-acetylenolpyruvoylglucosamine reductase (UAPGR), EC 1.3.1.98
   H+ + NADPH + UDP-N-acetyl-3-O-(1-carboxyvinyl)-D-glucosamine -> NADP+ + UDP-N-acetylmuramate  (cytosol)
   Genes: NZ_AAXA02000011_1_118

79. UDP-N-acetylmuramoyl-L-alanine synthetase (UAMAS), EC 6.3.2.8
   L-Alanine + ATP + UDP-N-acetylmuramate -> ADP + H+ + Phosphate + UDP-N-acetylmuramoyl-L-alanine  (cytosol)
   Genes: NZ_AAXA02000015_1_647

80. UDP-N-acetylmuramoyl-L-alanyl-D-glutamate synthetase (UAMAGS), EC 6.3.2.9
   ATP + D-Glutamate + UDP-N-acetylmuramoyl-L-alanine -> ADP + H+ + Phosphate + UDP-N-acetylmuramoyl-L-alanyl-D-glutamate  (cytosol)
   Genes: NZ_AAXA02000010_1_110

81. UDP-N-acetylmuramoyl-L-alanyl-D-glutamyl-meso-2,6-diaminopimelate synthetase (UAAGDS), EC 6.3.2.13
   Meso-2,6-Diaminoheptanedioate + ATP + UDP-N-acetylmuramoyl-L-alanyl-D-glutamate -> ADP + H+ + Phosphate + UDP-N-acetylmuramoyl-L-alanyl-D-gamma-glutamyl-meso-2,6-diaminopimelate  (cytosol)
   Genes: NZ_AAXA02000015_1_254

82. Alpha-D-glucose cytidylyltransferase (G1PCTYT), EC 2.7.7.33
   CTP + D-Glucose 1-phosphate + H+ <-> Diphosphate + CDP-glucose  (cytosol)

83. CDP glucose 4 6 dehydratase (CDPGLC46DH), EC 4.2.1.45
   CDP-glucose -> H2O + CDP-4-dehydro-6-deoxy-D-glucose  (cytosol)

84. CDP 4 dehydro 6 deoxyglucose reductase (CDP4D6DGLCRx)
   H+ + NADH + CDP-4-dehydro-6-deoxy-D-glucose -> H2O + NAD+ + CDP-4-dehydro-3-6-dideoxy-D-glucose  (cytosol)

85. CDP abequose synthase (CDPABEQS)
   H+ + NADH + CDP-4-dehydro-3-6-dideoxy-D-glucose -> NAD+ + CDP-abequose  (cytosol)

86. Glucose-1-phosphate thymidylyltransferase (G1PTT), EC 2.7.7.24
   DTTP + D-Glucose 1-phosphate + H+ -> DTDPglucose + Diphosphate  (cytosol)
   Genes: NZ_AAXA02000010_1_177 or NZ_AAXA02000010_1_184

87. DTDPglucose 4,6-dehydratase (TDPGDH), EC 4.2.1.46
   DTDPglucose -> DTDP-4-dehydro-6-deoxy-D-glucose + H2O  (cytosol)
   Genes: NZ_AAXA02000010_1_176 or NZ_AAXA02000010_1_183

88. DTDP-4-dehydrorhamnose 3,5-epimerase (TDPDRE), EC 5.1.3.13
   DTDP-4-dehydro-6-deoxy-D-glucose -> DTDP-4-dehydro-6-deoxy-L-mannose  (cytosol)
   Genes: NZ_AAXA02000010_1_174

89. DTDP-4-dehydrorhamnose reductase (TDPDRR), EC 1.1.1.133
   DTDP-4-dehydro-6-deoxy-L-mannose + H+ + NADPH -> DTDP-L-rhamnose + NADP+  (cytosol)
   Genes: NZ_AAXA02000010_1_175

90. UTP-glucose-1-phosphate uridylyltransferase (irreversible) (GALUi), EC 2.7.7.9
   D-Glucose 1-phosphate + H+ + UTP -> Diphosphate + UDPglucose  (cytosol)
   Genes: NZ_AAXA02000010_1_201

91. UDPglucose 6-dehydrogenase (UDPGD), EC 1.1.1.22
   H2O + 2 NAD+ + UDPglucose -> 3 H+ + 2 NADH + UDP-D-glucuronate  (cytosol)

92. GDP-mannose mannosyl hydrolase (GDPMNH)
   GDP-D-mannose + H2O -> GDP + H+ + D-Mannose  (cytosol)
   Genes: NZ_AAXA02000013_1_61

93. Glutamine-fructose-6-phosphate transaminase (GF6PTA), EC 2.6.1.16
   D-Fructose 6-phosphate + L-Glutamine -> D-Glucosamine 6-phosphate + L-Glutamate  (cytosol)
   Genes: NZ_AAXA02000016_1_133

94. Phosphoglucosamine mutase (PGAMT), EC 5.4.2.10
   D-Glucosamine 1-phosphate <-> D-Glucosamine 6-phosphate  (cytosol)
   Genes: NZ_AAXA02000015_1_353

95. Glutamate racemase (GLUR), EC 5.1.1.3
   D-Glutamate <-> L-Glutamate  (cytosol)
   Genes: NZ_AAXA02000006_1_48

96. Murein D,D-carboxypeptidase (murein5p3p) (periplasm) (MDDCP5ex), EC 3.4.16.4
   H2O + Two linked disacharide pentapeptide and tripeptide murein units (uncrosslinked, middle of chain) -> D-Alanine + Two linked disacharide tetrapeptide and tripeptide murein units (uncrosslinked, middle of chain)  (extracellular space)
   Genes: NZ_AAXA02000003_1_62 or NZ_AAXA02000013_1_125

97. Murein polymerizing transglycosylase (MPTGex)
   2 Undecaprenyl-diphospho-N-acetylmuramoyl-(N-acetylglucosamine)-L-ala-D-glu-meso-2,6-diaminopimeloyl-D-ala-D-ala -> 2 H+ + Two linked disacharide pentapeptide murein units (uncrosslinked, middle of chain) + 2 Undecaprenyl diphosphate  (extracellular space)
   Genes: NZ_AAXA02000009_1_155

98. Murein crosslinking transpeptidase 1A:(A2pm->D-ala) (periplasm) (MCTP1Aex)
   Two linked disacharide pentapeptide murein units (uncrosslinked, middle of chain) -> D-Alanine + Two disacharide linked murein units, pentapeptide crosslinked tetrapeptide (A2pm->D-ala) (middle of chain)  (extracellular space)
   Genes: NZ_AAXA02000009_1_155 or NZ_AAXA02000013_1_120

99. Murein D,D-carboxypeptidase (murein5px4p) (periplasm) (MDDCP1ex), EC 3.4.16.4
   H2O + Two disacharide linked murein units, pentapeptide crosslinked tetrapeptide (A2pm->D-ala) (middle of chain) -> D-Alanine + Two disacharide linked murein units, tetrapeptide corsslinked tetrapeptide (A2pm->D-ala) (middle of chain)  (extracellular space)
   Genes: NZ_AAXA02000003_1_62 or NZ_AAXA02000013_1_125

100. Murein crosslinking transpeptidase 1B:(A2pm->A2pm) (periplasm) (MCTP1Bex)
   Two linked disacharide pentapeptide murein units (uncrosslinked, middle of chain) -> D-Alanyl-D-alanine + Two disacharide linked murein units, pentapeptide corsslinked tripeptide (A2pm->A2pm) (middle of chain)  (extracellular space)
   Genes: NZ_AAXA02000009_1_155

101. Murein D,D-carboxypeptidase (murein5p5p) (periplasm) (MDDCP3ex), EC 3.4.16.4
   H2O + Two linked disacharide pentapeptide murein units (uncrosslinked, middle of chain) -> D-Alanine + Two linked disacharide pentapeptide and tetrapeptide murein units (uncrosslinked, middle of chain)  (extracellular space)
   Genes: NZ_AAXA02000003_1_62 or NZ_AAXA02000013_1_125

102. Murein D,D-carboxypeptidase (murein5p4p) (periplasm) (MDDCP4ex), EC 3.4.16.4
   H2O + Two linked disacharide pentapeptide and tetrapeptide murein units (uncrosslinked, middle of chain) -> D-Alanine + Two linked disacharide tetrapeptide murein units (uncrosslinked, middle of chain)  (extracellular space)
   Genes: NZ_AAXA02000003_1_62 or NZ_AAXA02000013_1_125

103. Murein polymerizing transglycosylase 2 (three linked units) (MPTG2ex)
   Two linked disacharide pentapeptide murein units (uncrosslinked, middle of chain) + Undecaprenyl-diphospho-N-acetylmuramoyl-(N-acetylglucosamine)-L-ala-D-glu-meso-2,6-diaminopimeloyl-D-ala-D-ala -> H+ + Three linked disacharide pentapeptide murein units (uncrosslinked, middle of chain) + Undecaprenyl diphosphate  (extracellular space)
   Genes: NZ_AAXA02000009_1_155

104. Murein crosslinking transpeptidase 1A:(A2pm->D-ala) (periplasm) (MCTP2Aex)
   Three linked disacharide pentapeptide murein units (uncrosslinked, middle of chain) -> 2 D-Alanine + Three disacharide linked murein units (pentapeptide crosslinked tetrapeptide (A2pm->D-ala) tetrapeptide corsslinked tetrapeptide (A2pm->D-ala)) (middle of chain)  (extracellular space)
   Genes: NZ_AAXA02000009_1_155 or NZ_AAXA02000013_1_120

105. Murein D,D-carboxypeptidase (murein5px4px4p) (periplasm) (MDDCP2ex), EC 3.4.16.4
   H2O + Three disacharide linked murein units (pentapeptide crosslinked tetrapeptide (A2pm->D-ala) tetrapeptide corsslinked tetrapeptide (A2pm->D-ala)) (middle of chain) -> D-Alanine + Three disacharide linked murein units (tetrapeptide crosslinked tetrapeptide (A2pm->D-ala) & tetrapeptide corsslinked tetrapeptide (A2pm->D-ala)) (middle of chain)  (extracellular space)
   Genes: NZ_AAXA02000003_1_62 or NZ_AAXA02000013_1_125

106. Undecaprenyl-diphosphatase (periplasm) (UDCPDPex)
   H2O + Undecaprenyl diphosphate -> H+ + Phosphate + Undecaprenyl phosphate  (extracellular space)
   Genes: NZ_AAXA02000012_1_85

107. O-antigen Acetyl-Transferase (OACT)
   Acetyl-CoA + Undecaprenyl diphosphate galactose-rhamnose-mannose-abequose -> CoA + Undecaprenyl diphosphate galactose-rhamnose-mannose-abequose-acetyl  (cytosol)

108. Undecaprenyl-diphosphatase (UDCPDP)
   H2O + Undecaprenyl diphosphate -> H+ + Phosphate + Undecaprenyl phosphate  (cytosol)
   Genes: NZ_AAXA02000012_1_45 or NZ_AAXA02000012_1_85

109. Undecaprenyl phosphate 4-amino-4-deoxy L-arabinose synthase (UPLA4NT)
   Undecaprenyl phosphate + Uridine 5''-diphospho-{beta}-4-deoxy-4-amino-L-arabinose -> Undecaprenyl phosphate-4-amino-4-deoxy-L-arabinose + UDP  (cytosol)
   Genes: NZ_AAXA02000008_1_23

Genes: NZ_AAXA02000014_1_37, NZ_AAXA02000005_1_15, NZ_AAXA02000014_1_34, NZ_AAXA02000014_1_30, NZ_AAXA02000014_1_35, NZ_AAXA02000014_1_64, NZ_AAXA02000014_1_32, NZ_AAXA02000013_1_274, NZ_AAXA02000009_1_162, NZ_AAXA02000015_1_40, NZ_AAXA02000013_1_216, NZ_AAXA02000010_1_177, NZ_AAXA02000010_1_184, NZ_AAXA02000010_1_201, NZ_AAXA02000013_1_61, NZ_AAXA02000016_1_133, NZ_AAXA02000006_1_48, NZ_AAXA02000009_1_155, NZ_AAXA02000013_1_120, NZ_AAXA02000003_1_62, NZ_AAXA02000013_1_125, NZ_AAXA02000010_1_112, NZ_AAXA02000015_1_353, NZ_AAXA02000010_1_174, NZ_AAXA02000010_1_175, NZ_AAXA02000010_1_176, NZ_AAXA02000010_1_183, NZ_AAXA02000015_1_254, NZ_AAXA02000011_1_93, NZ_AAXA02000015_1_586, NZ_AAXA02000010_1_110, NZ_AAXA02000015_1_647, NZ_AAXA02000011_1_118, NZ_AAXA02000012_1_45, NZ_AAXA02000012_1_85, NZ_AAXA02000014_1_63, NZ_AAXA02000008_1_23